Menaquinol Biosythesis (SMP0461428)

Organism: Bacteroides massiliensis
Category: Metabolite Pathway / Metabolic
Propagated by homology from SMP0001911

Summary
Menaquinol biosynthesis starts with chorismate being metabolized into isochorismate through a isochorismate synthase. Isochorismate then interacts with 2-oxoglutare and a hydrogen ion through a 2-succinyl-5-enolpyruvyl-6-hydroxy-3-cyclohexene-1-carboxylate synthase resulting in the release of a carbon dioxide and a 2-succinyl-5-enolpyruvyl-6-hydroxy-3-cyclohexene-1-carboxylate. The latter compound then interacts with (1R,6R)-2-succinyl-6-hydroxy-2,4-cyclohexadiene-1-carboxylate synthase resulting in the release of a pyruvate and a (1R,6R)-6-hydroxy-2-succinylcyclohexa-2,4-diene-1-carboxylate. This compound is the dehydrated through a o-succinylbenzoate synthase resulting in the release of a water molecule and a 2-succinylbenzoate. This compound then interacts with a coenzyme A and an ATP through a o-succinylbenzoate CoA ligase resulting in the release of a diphosphate, a AMP and a succinylbenzoyl-CoA. The latter compound interacts with a hydrogen ion through a 1,4-dihydroxy-2-naphthoyl-CoA synthase resulting in the release of a water molecule or a 1,4-dihydroxy-2-naphthoyl-CoA. This compound then interacts with water through a 1,4-dihydroxy-2-naphthoyl-CoA thioesterase resulting in the release of a coenzyme A, a hydrogen ion and a 1,4-dihydroxy-2-naphthoate. The 1,4-dihydroxy-2-naphthoate can interact with either farnesylfarnesylgeranyl-PP or octaprenyl diphosphate and a hydrogen ion through a 1,4-dihydroxy-2-naphthoate octaprenyltransferase resulting in a release of a carbon dioxide, a pyrophosphate and a demethylmenaquinol-8. This compound then interacts with SAM through a bifunctional 2-octaprenyl-6-methoxy-1,4-benzoquinone methylase and S-adenosylmethionine:2-DMK methyltransferase resulting in a hydrogen ion, a s-adenosyl-L-homocysteine and a menaquinol.